AGORA2 Streptococcus pneumoniae 1974M1 LZD: Pyrimidine synthesis
Organism: Streptococcus pneumoniae 1974M1 LZD
22 reactions and 15 genes.

- 2 ATP + L-glutamine + H2O + Bicarbonate → 2 ADP + Carbamoyl phosphate + L-glutamate + 2 H+ + phosphate in the cytosol. Carbamoyl-Phosphate Synthase (Glutamine-Hydrolysing) (EC 6.3.5.5), encoded by 1089299.3.962_1.peg or 1089299.3.963_4.peg.
- L-aspartate + Carbamoyl phosphate → N-Carbamoyl-L-aspartate + H+ + phosphate in the cytosol. aspartate carbamoyltransferase (EC 2.1.3.2), encoded by 1089299.3.964_5.peg.
- (S)-dihydroorotate + H2O ⇌ N-Carbamoyl-L-aspartate + H+ in the cytosol. Dihydroorotase (EC 3.5.2.3), encoded by 1089299.3.424_6.peg.
- ATP + L-glutamine + H2O + UTP → ADP + CTP + L-glutamate + 2 H+ + phosphate in the cytosol. CTP Synthase (Glutamine) (EC 6.3.4.2), encoded by 1089299.3.560_19.peg.
- (S)-dihydroorotate + Fumarate → Orotate + Succinate in the cytosol. Fumarate dependent DHORD (EC 1.3.98.1), encoded by 1089299.3.1415_9.peg.
- Orotate + 5-Phospho-alpha-D-ribose 1-diphosphate → Orotidine 5-phosphate + Diphosphate in the cytosol. Orotidine-5-phosphate pyrophosphate phosphoribosyltransferase (EC 2.4.2.10), encoded by 1089299.3.336_13.peg.
- H+ + Orotidine 5-phosphate → CO2 + UMP in the cytosol. Orotidine-5-Phosphate Decarboxylase (EC 4.1.1.23), encoded by 1089299.3.335_14.peg.
- ATP + Uridine → ADP + H+ + UMP in the cytosol. Uridine Kinase (ATP:Uridine) (EC 2.7.1.213, 2.7.1.48), encoded by KQW_RS0104720.
- Cytidine + dCTP → CMP + dCDP + H+ in the cytosol. cytidine kinase (dCTP:Cytidine) (EC 2.7.1.48), encoded by KQW_RS0104720.
- Cytidine + dUTP → CMP + dUDP + H+ in the cytosol. cytidine kinase (dUTP:Cytidine) (EC 2.7.1.48), encoded by KQW_RS0104720.
- Cytidine + dATP → CMP + dADP + H+ in the cytosol. cytidine kinase (dATP:Cytidine) (EC 2.7.1.48), encoded by KQW_RS0104720.
- Cytidine + dGTP → CMP + dGDP + H+ in the cytosol. cytidine kinase (dGTP:Cytidine) (EC 2.7.1.48), encoded by KQW_RS0104720.
- Cytidine + dTTP → CMP + dTDP + H+ in the cytosol. cytidine kinase (dTTP:Cytidine) (EC 2.7.1.48), encoded by KQW_RS0104720.
- GTP + Uridine → GDP + H+ + UMP in the cytosol. uridine kinase (GTP:Uridine) (EC 2.7.1.48), encoded by KQW_RS0104720.
- ITP(3-) + Uridine → H+ + IDP(3-) + UMP in the cytosol. uridine kinase (ITP:Uridine) (EC 2.7.1.48), encoded by KQW_RS0104720.
- Uridine + UTP → H+ + UDP + UMP in the cytosol. uridine kinase (UTP:Uridine) (EC 2.7.1.48), encoded by KQW_RS0104720.
- dCTP + Uridine → dCDP + H+ + UMP in the cytosol. uridine kinase (dCTP:Uridine) (EC 2.7.1.48), encoded by KQW_RS0104720.
- dUTP + Uridine → dUDP + H+ + UMP in the cytosol. uridine kinase (dUTP:Uridine) (EC 2.7.1.48), encoded by KQW_RS0104720.
- dATP + Uridine → dADP + H+ + UMP in the cytosol. uridine kinase (dATP:Uridine) (EC 2.7.1.48), encoded by KQW_RS0104720.
- dGTP + Uridine → dGDP + H+ + UMP in the cytosol. uridine kinase (dGTP:Uridine) (EC 2.7.1.48), encoded by KQW_RS0104720.
- dTTP + Uridine → dTDP + H+ + UMP in the cytosol. uridine kinase (dTTP:Uridine) (EC 2.7.1.48), encoded by KQW_RS0104720.
- alpha-D-Ribose 5-phosphate + uracil ⇌ H2O + Pseudouridine 5-phosphate in the cytosol. yUMP synthetase (EC 4.2.1.70), encoded by (KQW_RS0106790 and KQW_RS0104735) or (unknown gene and KQW_RS0100505 and (KQW_RS0103040 or KQW_RS0107335) and unknown genes and KQW_RS0100625).

Genes: 1089299.3.964_5.peg, 1089299.3.962_1.peg, 1089299.3.963_4.peg, 1089299.3.560_19.peg, 1089299.3.1415_9.peg, 1089299.3.424_6.peg, 1089299.3.335_14.peg, 1089299.3.336_13.peg, KQW_RS0104720, KQW_RS0106790, KQW_RS0104735, KQW_RS0100505, KQW_RS0103040, KQW_RS0107335, KQW_RS0100625